AGORA 1.03 Bacillus megaterium DSM319: Phenylalanine metabolism
Organism: Bacillus megaterium DSM319
15 reactions and 33 genes.

1. 3-deoxy-D-arabino-heptulosonate 7-phosphate synthetase (DDPA), EC 2.5.1.54
   D-Erythrose 4-phosphate + H2O + Phosphoenolpyruvate -> 2-Dehydro-3-deoxy-D-arabino-heptonate 7-phosphate + phosphate  (cytosol)
   Genes: unknown gene and (g.2568.peg.2219 or g.2568.peg.4229) and unknown gene

2. 3-dehydroquinate synthase (DHQS), EC 4.2.3.4
   2-Dehydro-3-deoxy-D-arabino-heptonate 7-phosphate -> 3-Dehydroquinate + phosphate  (cytosol)
   Genes: g.2568.peg.3841

3. 3-dehydroquinate dehydratase, irreversible (DHQTi), EC 4.2.1.10
   3-Dehydroquinate -> 3-Dehydroshikimate + H2O  (cytosol)
   Genes: g.2568.peg.5139 or (g.2568.peg.2087 or g.2568.peg.3784)

4. shikimate dehydrogenase (SHK3Dr), EC 1.1.1.25, 1.1.1.282
   3-Dehydroshikimate + H+ + NADPH <-> NADP+ + Shikimate  (cytosol)
   Genes: g.2568.peg.3688 or (g.2568.peg.2850 or g.2568.peg.5094)

5. shikimate kinase (SHKK), EC 2.7.1.71
   ATP + Shikimate -> ADP + H+ + Shikimate 5-phosphate  (cytosol)
   Genes: 592022.4.peg.872

6. 3-phosphoshikimate 1-carboxyvinyltransferase (PSCVT), EC 2.5.1.19
   Phosphoenolpyruvate + Shikimate 5-phosphate <-> 5-O-(1-Carboxyvinyl)-3-phosphoshikimate + phosphate  (cytosol)
   Genes: 592022.4.peg.3007 or 592022.4.peg.4299

7. chorismate synthase (CHORS), EC 4.2.3.5
   5-O-(1-Carboxyvinyl)-3-phosphoshikimate -> chorismate + phosphate  (cytosol)
   Genes: 592022.4.peg.3009 or 592022.4.peg.4309

8. chorismate mutase (CHORM), EC 5.4.99.5
   chorismate -> Prephenate  (cytosol)
   Genes: 592022.4.peg.3010 or 592022.4.peg.4804

9. L-arogenate:2-oxoglutarate aminotransferase (LARGNAT)
   L-Arogenate + Oxaloacetate <-> L-aspartate(1-) + Prephenate  (cytosol)
   Genes: 592022.4.peg.1305 or 592022.4.peg.1648 or 592022.4.peg.1649 or 592022.4.peg.2097 or 592022.4.peg.2361 or 592022.4.peg.2661 or 592022.4.peg.2984 or 592022.4.peg.3062 or 592022.4.peg.3687 or 592022.4.peg.4301 or 592022.4.peg.4911

10. prephenate dehydratase (PPNDH), EC 4.2.1.51, 4.2.1.91
   H+ + Prephenate -> CO2 + H2O + keto-phenylpyruvate  (cytosol)
   Genes: 592022.4.peg.4639

11. Phenylalanine Transaminase (PHETA1), EC 2.6.1.1, 2.6.1.5, 2.6.1.57
   2-Oxoglutarate + L-phenylalanine <-> L-glutamate(1-) + keto-phenylpyruvate  (cytosol)
   Genes: g.2568.peg.3416 and g.2568.peg.3416

12. 2-hydroxy-6-ketonona-2,4-dienedioic acid hydrolase (HKNDDH), EC 3.7.1.14
   H2O + 2-Hydroxy-6-oxonona-2,4-diene-1,9-dioate -> H+ + 2-Oxopent-4-enoate + Succinate  (cytosol)
   Genes: g.2568.peg.1299

13. 2-hydroxy-6-ketononotrienedioate hydrolase (HKNTDH), EC 3.7.1.14
   H2O + 2-hydroxy-6-ketononatrienedioate -> Fumarate + H+ + 2-Oxopent-4-enoate  (cytosol)
   Genes: g.2568.peg.1299

14. 4-hydroxy-2-oxopentanoate aldolase (HOPNTAL), EC 4.1.2, 4.1.2.n4, 4.1.3.39
   4-Hydroxy-2-oxopentanoate -> acetaldehyde + pyruvate  (cytosol)
   Genes: (g.2568.peg.2779 or g.2568.peg.143) or (g.2568.peg.143 or g.2568.peg.2779)

15. L-Phenylalanine Carboxy-Lyase (PHYCBOXL), EC 4.1.1.28, 4.1.1.53
   H+ + L-phenylalanine -> CO2 + 2-phenylethanaminium  (cytosol)
   Genes: g.2568.peg.4187